Tyrosine metabolism in an organism or community that the file does not name
Subsystem of F3M07_ (sirno/niche_expansion_data), a genome-scale metabolic model of an organism or community that the file does not name. It holds 5 reactions and 3 genes.
The model file names no subsystems; reactions are grouped by the subsystem or pathway that their identifiers have in BiGG, VMH, KEGG or MetaCyc, so a group may be only a fragment of its pathway.

reaction | equation | compartment | EC | gene rule | PMID
34HPPOR: 4 Hydroxyphenylpyruvateoxygen oxidoreductase | 3-(4-Hydroxyphenyl)pyruvate + O2 => CO2 + Homogentisate | cytosol | 1.13.11.27 | SEED_fig_6666666_304735_peg_196 | -
HGNTOR: Homogentisateoxygen 1 2 oxidoreductase  decyclizing | O2 + Homogentisate => H+ + 4 Maleylacetoacetate | cytosol | 1.13.11.5 | - | -
MACACI: Maleylacetoacetate isomerase | 4 Maleylacetoacetate => 4 Fumarylacetoacetate | cytosol | 5.2.1.2 | SEED_fig_6666666_304735_peg_3225 | -
FUMAC: Fumarylacetoacetase | H2O + 4 Fumarylacetoacetate => Acetoacetate + Fumarate + H+ | cytosol | 3.7.1.2 | - | -
HHDDI: 2-hydroxyhepta-2,4-diene-1,7-dioate isomerase | 2-Hydroxyhepta-2-4-dienedioate <=> 2-Oxohept-3-ene-1,7-dioate | cytosol | - | SEED_fig_6666666_304735_peg_404 | -

Genes: SEED_fig_6666666_304735_peg_196, SEED_fig_6666666_304735_peg_404, SEED_fig_6666666_304735_peg_3225